One subsystem of AAA278O22Balanced (celawson87/reverseEcology), a genome-scale metabolic model of an organism or community that the file does not name: 9 reactions and 1 gene.

1. ATP:nucleoside-diphosphate phosphatransferase, EC 2.7.4.6
   ATP + dUDP <-> ADP + dUTP  (cytoplasm)
   Genes: kb|g.236177.CDS.407

2. ATP:nucleoside-diphosphate phosphatransferase, EC 2.7.4.6
   ATP + UDP <-> ADP + UTP  (cytoplasm)
   Genes: kb|g.236177.CDS.407

3. ATP:nucleoside-diphosphate phosphatransferase, EC 2.7.4.6
   ATP + dADP <-> ADP + dATP  (cytoplasm)
   Genes: kb|g.236177.CDS.407

4. ATP:nucleoside-diphosphate phosphatransferase, EC 2.7.4.6
   ATP + CDP <-> ADP + CTP  (cytoplasm)
   Genes: kb|g.236177.CDS.407

5. ATP:nucleoside-diphosphate phosphatransferase, EC 2.7.4.6
   ATP + dCDP <-> ADP + dCTP  (cytoplasm)
   Genes: kb|g.236177.CDS.407

6. ATP:nucleoside-diphosphate phosphatransferase, EC 2.7.4.6
   ATP + IDP <-> ADP + ITP  (cytoplasm)
   Genes: kb|g.236177.CDS.407

7. ATP:nucleoside-diphosphate phosphatransferase, EC 2.7.4.6
   ATP + dTDP <-> ADP + TTP  (cytoplasm)
   Genes: kb|g.236177.CDS.407

8. ATP:nucleoside-diphosphate phosphatransferase, EC 2.7.4.6
   ATP + dGDP <-> ADP + dGTP  (cytoplasm)
   Genes: kb|g.236177.CDS.407

9. ATP:nucleoside-diphosphate phosphatransferase, EC 2.7.4.6
   ATP + GDP <-> ADP + GTP  (cytoplasm)
   Genes: kb|g.236177.CDS.407

Subsystem: Purine conversions|pyrimidine conversions